One subsystem of Path2Models BMID000000141067, a genome-scale metabolic model of Actinoplanes missouriensis (strain ATCC 14538 / DSM 43046 / CBS 188.64 / JCM 3121 / NCIMB 12654 / NBRC 102363 / 431): 3 reactions and 4 genes.
The model assigns no subsystems; reactions are grouped by the KEGG pathway of their KEGG reaction, so a group may be only a fragment of its pathway. Arrows are two-way because the pipeline did not curate directions.

reaction | equation | compartment | EC | gene rule | PMID
L-Valine:2-oxoglutarate aminotransferase | 3-methyl-2-oxobutanoate + L-glutamate ⇌ L-valine zwitterion + 2-oxoglutarate | intracellular | 2.6.1.42, 2.6.1.6 | AMIS_46440 or AMIS_49610 or AMIS_71160 or AMIS_1270 | -
L-Isoleucine:2-oxoglutarate aminotransferase | 2-oxoglutarate + L-isoleucine zwitterion ⇌ (S)-3-methyl-2-oxovalerate + L-glutamate | intracellular | 2.6.1.42, 2.6.1.67 | AMIS_46440 or AMIS_49610 or AMIS_71160 | -
L-Leucine:2-oxoglutarate aminotransferase | 4-methyl-2-oxopentanoate + L-glutamate ⇌ L-leucine zwitterion + 2-oxoglutarate | intracellular | 2.6.1.42, 2.6.1.6, 2.6.1.67 | AMIS_46440 or AMIS_49610 or AMIS_71160 | -

Subsystem: Glucosinolate biosynthesis